Porphyrin and chlorophyll metabolism in Lactiplantibacillus plantarum
Subsystem of Lactobacillus plantarum strain Nizo2457 (Tjmoutinho/Lactobacillus), a genome-scale metabolic model of Lactiplantibacillus plantarum. It holds 17 reactions and 4 genes.
The model file names no subsystems; reactions are grouped by the subsystem or pathway that their identifiers have in BiGG, VMH, KEGG or MetaCyc, so a group may be only a fragment of its pathway.

1. L-Glutamate:tRNA(Glu) ligase (AMP-forming), EC 6.1.1.17, 6.1.1.24
   ATP + L-Glutamate + tRNA-Glu => PPi + AMP + H+ + L-Glutamyl-tRNA-Glu  (cytosol)
   Genes: 1590_._239_._peg_._952

2. precorrin-8X methylmutase, EC 5.4.1.2, 5.4.99.60
   2 H+ + Cobalt-precorrin 8 <=> Cobyrinate  (cytosol)
   Genes: 1590_._239_._peg_._3131

3. Precorrin 8X 11,12-methylmutase, EC 5.4.1.2, 5.4.99.61
   3 H+ + Precorrin 8 <=> Hydrogenobyrinate  (cytosol)
   Genes: 1590_._239_._peg_._3131

4. protoheme ferro-lyase (protoporphyrin-forming), EC 4.99.1.1
   Protoporphyrin + Fe2+ <=> Heme + 2 H+  (cytosol)
   Genes: 1590_._239_._peg_._848

5. Protoporphyrinogen-IX:oxygen oxidoreductase, EC 1.3.3.4
   6 H2O + 2 Protoporphyrin => 3 O2 + 2 ProtoporphyrinogenIX  (cytosol)

6. Coproporphyrinogen:oxygen oxidoreductase(decarboxylating), EC 1.3.3.3
   2 H2O + 2 CO2 + ProtoporphyrinogenIX => O2 + 2 H+ + CoproporphyrinogenIII  (cytosol)

7. Uroporphyrinogen-III carboxy-lyase, EC 4.1.1.37
   4 CO2 + CoproporphyrinogenIII => 4 H+ + UroporphyrinogenIII  (cytosol)

8. S-Adenosyl-L-methionine:uroporphyrin-III C-methyltransferase, EC 2.1.1.107
   2 S-Adenosyl-L-methionine + UroporphyrinogenIII => 2 S-Adenosyl-homocysteine + H+ + Precorrin 2  (cytosol)

9. S-Adenosyl-L-methionine:uroporphyrin-III C-methyltransferase, EC 1.3.1.76
   NAD + Precorrin 2 => NADH + 2 H+ + Sirohydrochlorin  (cytosol)

10. S-Adenosyl-L-methionine:uroporphyrin-III C-methyltransferase, EC 4.99.1.4
   Sirohydrochlorin + Fe2+ => 2 H+ + Siroheme  (cytosol)

11. ATP:cobinamide Cobeta-adenosyltransferase, EC 2.5.1.17
   ATP + H+ + Cobinamide => Triphosphate + Adenosyl cobinamide  (cytosol)

12. Adenosyl cobinamide kinase, EC 2.7.1.156
   ATP + Adenosyl cobinamide <=> ADP + H+ + Adenosyl cobinamide phosphate  (cytosol)
   Genes: 1590_._239_._peg_._1627

13. rxn04413, EC 2.7.1.156
   GTP + Adenosyl cobinamide <=> GDP + H+ + Adenosyl cobinamide phosphate  (cytosol)
   Genes: 1590_._239_._peg_._1627

14. Adenosyl cobinamide phosphate guanyltransferase, EC 2.7.7.62
   GTP + Adenosyl cobinamide phosphate => PPi + H+ + Adenosylcobinamide-GDP  (cytosol)

15. Adenosylcobalamin 5'-phosphate synthase, EC 2.7.8.26
   alpha-Ribazole + Adenosylcobinamide-GDP => H+ + GMP + Calomide  (cytosol)

16. Nicotinate-nucleotide:dimethylbenzimidazole phospho-D-ribosyltransferase, EC 2.4.2.21
   Nicotinate ribonucleotide + Dimethylbenzimidazole => H+ + Niacin + alpha-Ribazole 5'-phosphate  (cytosol)

17. alpha-ribazole 5-phosphate phosphatase, EC 3.1.3.73
   H2O + alpha-Ribazole 5'-phosphate => Phosphate + alpha-Ribazole  (cytosol)